SRR9274844.asm1 (Gibbons-Lab/2021_microbiome_course_data): Transport, extracellular
Organism: an organism or community that the file does not name
71 reactions and 102 genes.
The model file names no subsystems; reactions are grouped by the subsystem or pathway that their identifiers have in BiGG, VMH, KEGG or MetaCyc, so a group may be only a fragment of its pathway.

- 4-Aminobutanoate [extracellular space] + H+ [extracellular space] => 4-Aminobutanoate [cytosol] + H+ [cytosol]. 4 aminobutyrate reversible transport in via proton symport, encoded by k141_1570_57.
- Acetaldehyde [extracellular space] <=> Acetaldehyde [cytosol]. Acetaldehyde reversible transport, spontaneous (no gene).
- N-Acetyl-D-mannosamine [extracellular space] + Phosphoenolpyruvate [cytosol] => N-Acetyl-D-mannosamine 6-phosphate [cytosol] + Pyruvate [cytosol]. N-acetyl-D-mannosamine transport via PTS, encoded by k141_1906_75 or (k141_1_23 and k141_1_24).
- N-Acetylneuraminate [extracellular space] + H+ [extracellular space] => N-Acetylneuraminate [cytosol] + H+ [cytosol]. N-acetylneuraminate proton symport, encoded by k141_203_13.
- Acetate [extracellular space] => Acetate [cytosol]. Acetate transporter, encoded by k141_1653_104.
- 2-Oxoglutarate [extracellular space] + H+ [extracellular space] => 2-Oxoglutarate [cytosol] + H+ [cytosol]. 2 oxoglutarate reversible transport via symport, encoded by k141_1380_68 or k141_1634_11.
- L-Alanine [extracellular space] + H+ [extracellular space] => L-Alanine [cytosol] + H+ [cytosol]. L alanine reversible transport via proton symport, encoded by k141_1733_24 or k141_1773_48 or k141_314_59 or k141_3_70 or k141_510_12.
- L-Alanine [extracellular space] + Sodium [extracellular space] => L-Alanine [cytosol] + Sodium [cytosol]. Alanine-Sodium symporter, encoded by k141_1635_61 or k141_1773_48 or k141_1849_33 or k141_314_59 or k141_3_70 or k141_45_4 or k141_510_12 or k141_966_180.
- L-Arginine [extracellular space] + H+ [extracellular space] => L-Arginine [cytosol] + H+ [cytosol]. L arganine reversible transport via proton symport, encoded by k141_1733_24 or k141_197_7 or k141_966_180.
- L-Arginine [extracellular space] <=> L-Arginine [cytosol]. ARGtiDF, encoded by k141_966_180.
- L-Asparagine [extracellular space] + Sodium [extracellular space] => L-Asparagine [cytosol] + Sodium [cytosol]. L-asparagine transport in via sodium symport, encoded by k141_1635_61 or k141_1849_33 or k141_45_4.
- Benzoate [extracellular space] <=> Benzoate [cytosol]. Benzoate transport (diffusion), spontaneous (no gene).
- ATP [cytosol] + 2 Calcium [cytosol] + H2O [cytosol] => ADP [cytosol] + 2 Calcium [extracellular space] + H+ [extracellular space] + Phosphate [cytosol]. CAATPS, encoded by k141_382_118.
- Choline [extracellular space] + H+ [extracellular space] => Choline [cytosol] + H+ [cytosol]. Choline transport via proton symport, encoded by k141_1631_2 or k141_1696_11.
- CO2 [extracellular space] <=> CO2 [cytosol]. CO2 transporter via diffusion, encoded by k141_1694_4 (can also be spontaneous).
- L-Cysteine [extracellular space] + H+ [extracellular space] => L-Cysteine [cytosol] + H+ [cytosol]. L cysteine reversible transport via proton symport, encoded by k141_1634_37.
- Cytidine [extracellular space] + Sodium [extracellular space] => Cytidine [cytosol] + Sodium [cytosol]. Cytidine transport in via sodium symport, encoded by k141_1269_1 or k141_1555_21 or k141_700_26.
- Deoxyadenosine [extracellular space] + H+ [extracellular space] => Deoxyadenosine [cytosol] + H+ [cytosol]. Deoxyadenosine transport in via proton symport, encoded by k141_1269_1 or k141_700_26.
- Deoxycytidine [extracellular space] + H+ [extracellular space] => Deoxycytidine [cytosol] + H+ [cytosol]. Deoxycytidine transport in via proton symport, encoded by k141_1269_1 or k141_1733_29 or k141_700_26.
- Deoxyguanosine [extracellular space] + H+ [extracellular space] => Deoxyguanosine [cytosol] + H+ [cytosol]. Deoxyguanosine transport in via proton symport, encoded by k141_1269_1.
- Deoxyinosine [extracellular space] + H+ [extracellular space] => Deoxyinosine [cytosol] + H+ [cytosol]. Deoxyinosine transport in via proton symport, encoded by k141_1269_1.
- ATP [cytosol] + Deoxyribose [extracellular space] + H2O [cytosol] => ADP [cytosol] + Deoxyribose [cytosol] + H+ [cytosol] + Phosphate [cytosol]. Deoxyribose transport via ABC system, encoded by k141_189_3 and k141_189_4 and k141_189_5 and k141_189_6.
- Deoxyuridine [extracellular space] + H+ [extracellular space] => Deoxyuridine [cytosol] + H+ [cytosol]. Deoxyuridine transport in via proton symport, encoded by k141_1269_1 or k141_700_26.
- H+ [extracellular space] + D-Lactate [extracellular space] => H+ [cytosol] + D-Lactate [cytosol]. D lactate transport via proton symport, encoded by k141_1902_17.
- Ethanolamine [extracellular space] <=> Ethanolamine [cytosol]. Ethanolamine transport via diffusion  extracellular, encoded by k141_1334_20.
- Fe2+ [extracellular space] => Fe2+ [cytosol]. Iron  II  transport, encoded by k141_1491_43 or k141_1555_7 or k141_157_22 or k141_157_23 or k141_157_24 or k141_1902_27 or k141_1906_81 or k141_314_49 or k141_678_16.
- Formate [cytosol] => Formate [extracellular space]. Formate transport via diffusion, encoded by k141_45_22.
- D-Fructose [extracellular space] + Phosphoenolpyruvate [cytosol] => D-Fructose 6-phosphate [cytosol] + Pyruvate [cytosol]. Fructose transport via PEP:Pyr PTS (f6p generating), encoded by k141_51_18 or (k141_1037_37 and k141_1696_30) or (k141_1469_34 and k141_678_55) or (k141_1037_39 and k141_1274_43 and k141_51_18) or (k141_1274_43 and k141_1274_44 and k141_1274_45) or (k141_1037_37 and k141_1696_28 and k141_1696_30 and k141_1773_5) or (k141_1274_44 and k141_1274_45 and k141_1773_5 and k141_604_2).
- Fumarate [extracellular space] + 2 H+ [extracellular space] => Fumarate [cytosol] + 2 H+ [cytosol]. Fumarate transport via proton symport (2 H), encoded by k141_311_8.
- D-Glucose [extracellular space] + H+ [extracellular space] => D-Glucose [cytosol] + H+ [cytosol]. D-glucose transport in via proton symport, encoded by k141_21_123 or k141_58_47.
- L-Glutamine [extracellular space] + H+ [extracellular space] => L-Glutamine [cytosol] + H+ [cytosol]. L glutamine reversible transport via proton symport, encoded by k141_1733_24.
- D-Glyceraldehyde [extracellular space] <=> D-Glyceraldehyde [cytosol]. Glyceraldehyde facilitated diffusion, encoded by k141_1694_4 or k141_678_29.
- Glycolate [extracellular space] + H+ [extracellular space] => Glycolate [cytosol] + H+ [cytosol]. Glycolate transport via proton symport, reversible, encoded by k141_1721_36 or k141_565_3.
- Glycerol [cytosol] <=> Glycerol [extracellular space]. Glycerol transport via channel, encoded by k141_1694_4 or k141_678_29.
- Glycine [extracellular space] + H+ [extracellular space] => Glycine [cytosol] + H+ [cytosol]. Glycine reversible transport via proton symport, encoded by k141_1733_24 or k141_314_59 or k141_3_70 or k141_473_32 or k141_510_12.
- Glycine [extracellular space] + Sodium [extracellular space] => Glycine [cytosol] + Sodium [cytosol]. Glycine transport via sodium symport, encoded by k141_1635_61 or k141_1849_33 or k141_314_59 or k141_45_4.
- Guanine [extracellular space] <=> Guanine [cytosol]. Guanine transport, encoded by k141_1774_7.
- Guanine [extracellular space] + H+ [extracellular space] => Guanine [cytosol] + H+ [cytosol]. Guanine reversible transport via proton symport, encoded by k141_958_71.
- H2O [extracellular space] <=> H2O [cytosol]. H2O transport via diffusion, encoded by k141_1694_4 or k141_21_123 or k141_678_29 or k141_716_58 (can also be spontaneous).
- H+ [extracellular space] + Hypoxanthine [extracellular space] => H+ [cytosol] + Hypoxanthine [cytosol]. Hypoxanthine reversible transport via proton symport, encoded by k141_958_71.
- H+ [extracellular space] + Potassium [extracellular space] => H+ [cytosol] + Potassium [cytosol]. Potassium reversible transport  via proton symport, encoded by k141_1469_62 or (k141_1412_4 and k141_1469_62) or (k141_1412_4 and k141_342_93).
- H+ [extracellular space] + L-Lysine [extracellular space] => H+ [cytosol] + L-Lysine [cytosol]. L lysine reversible transport via proton symport, encoded by k141_1733_24.
- L-Lysine [extracellular space] <=> L-Lysine [cytosol]. LYStiDF, encoded by k141_1733_24 or k141_966_180.
- H+ [extracellular space] + L-Lactate [extracellular space] => H+ [cytosol] + L-Lactate [cytosol]. L lactate reversible transport via proton symport, encoded by k141_1096_7 or k141_1721_36 or k141_565_3.
- ATP [cytosol] + H2O [cytosol] + Maltotetraose [extracellular space] => ADP [cytosol] + H+ [cytosol] + Maltotetraose [cytosol] + Phosphate [cytosol]. Maltotetraose transport via ABC system (EC 3.6.3), encoded by k141_227_11 and k141_227_12 and k141_227_13.
- H+ [extracellular space] + Maltose [extracellular space] => H+ [cytosol] + Maltose [cytosol]. Maltose transport in via proton symport, encoded by k141_1653_66 or k141_203_13.
- 2 H+ [extracellular space] + L-Malate [extracellular space] => 2 H+ [cytosol] + L-Malate [cytosol]. Malate transport via proton symport (2 H), encoded by k141_311_8.
- H+ [extracellular space] + D-Mannose [extracellular space] => H+ [cytosol] + D-Mannose [cytosol]. D mannose transport in via proton symport, encoded by k141_1274_36 or k141_1653_66 or k141_203_13.
- Sodium [extracellular space] => Sodium [cytosol]. Sodium transport (uniport), encoded by k141_116_137 or k141_21_123 or k141_716_58.
- H+ [extracellular space] + Sodium [cytosol] => H+ [cytosol] + Sodium [extracellular space]. Sodium proton antiporter  HNA is 11, encoded by k141_1017_205 or k141_116_137 or k141_1357_37 or k141_162_11 or k141_1653_95 or k141_245_39 or k141_51_133 or k141_966_79.
- Ammonium [extracellular space] <=> Ammonium [cytosol]. Ammonia reversible transport, encoded by k141_1156_164 or k141_517_8 or k141_678_29.
- NMN [extracellular space] => NMN [cytosol]. NMN permease, encoded by k141_107_2.
- H+ [extracellular space] + NMN [extracellular space] => H+ [cytosol] + NMN [cytosol]. Nmntp, encoded by k141_107_2.
- Protoheme [extracellular space] <=> Protoheme [cytosol]. Heme transport, no gene assigned.
- H+ [extracellular space] + Phosphate [extracellular space] => H+ [cytosol] + Phosphate [cytosol]. Phosphate reversible transport via symport, encoded by k141_1902_22 or k141_874_58 or k141_942_1.
- H+ [extracellular space] + (R)-Pantothenate [extracellular space] => H+ [cytosol] + (R)-Pantothenate [cytosol]. Pantothenate reversible transport via proton symport, encoded by k141_116_136.
- H+ [extracellular space] + L-Proline [extracellular space] => H+ [cytosol] + L-Proline [cytosol]. L proline reversible transport via proton symport, encoded by k141_116_89 or k141_1380_68 or k141_1406_10 or k141_163_7 or k141_1751_16 or k141_500_31 or k141_960_13.
- Sodium [extracellular space] + L-Proline [extracellular space] => Sodium [cytosol] + L-Proline [cytosol]. Na+/Proline-L symporter, encoded by k141_500_31.
- H+ [extracellular space] + Pyruvate [extracellular space] => H+ [cytosol] + Pyruvate [cytosol]. Pyruvate transport in via proton symport, encoded by k141_1751_16.
- H+ [extracellular space] + Spermidine [cytosol] => H+ [cytosol] + Spermidine [extracellular space]. Spermidine transport in via proton antiport, encoded by k141_1579_12.
- H+ [extracellular space] + Succinate [extracellular space] => H+ [cytosol] + Succinate [cytosol]. Succinate transport via proton symport, encoded by k141_116_63 or k141_1634_11 or k141_311_8.
- H+ [extracellular space] + Sucrose [extracellular space] => H+ [cytosol] + Sucrose [cytosol]. Sucrose transport in via proton symport, encoded by k141_203_13.
- Sodium [extracellular space] + Thymidine [extracellular space] => Sodium [cytosol] + Thymidine [cytosol]. Thymidine transport in via sodium symport, encoded by k141_1269_1 or k141_1555_21 or k141_700_26.
- Thymine [extracellular space] <=> Thymine [cytosol]. Thymine reversible transport via facilated diffusion, encoded by k141_1774_7.
- Uracil [extracellular space] <=> Uracil [cytosol]. Uracil transport via facilated diffusion, encoded by k141_1774_7 or k141_958_86.
- Urea [extracellular space] <=> Urea [cytosol]. Urea transport via facilitate diffusion, encoded by k141_1694_4 or k141_21_123 or k141_678_29 or k141_716_58.
- H+ [extracellular space] + Uridine [extracellular space] => H+ [cytosol] + Uridine [cytosol]. Uridine transport in via proton symport, encoded by k141_1269_1 or k141_1733_29 or k141_700_26.
- D-Xylose [extracellular space] <=> D-Xylose [cytosol]. D xylose reversible transport, encoded by k141_199_2 or k141_43_47 or (k141_1696_28 and k141_1696_30 and k141_604_4).
- Ornithine [extracellular space] <=> Ornithine [cytosol]. Ornithine transport via diffusion, encoded by k141_966_180.
- Ornithine [cytosol] + Putrescine [extracellular space] <=> Ornithine [extracellular space] + Putrescine [cytosol]. Putrescine/ornithine antiporter, encoded by k141_240_25.
- H+ [extracellular space] + Ornithine [extracellular space] => H+ [cytosol] + Ornithine [cytosol]. Orntithine reversible transport in via proton symport, encoded by k141_1733_24.

Genes: k141_1570_57, k141_1906_75, k141_1_23, k141_1_24, k141_203_13, k141_1653_104, k141_1380_68, k141_1634_11, k141_1733_24, k141_1773_48, k141_314_59, k141_3_70, k141_510_12, k141_1635_61, k141_1849_33, k141_45_4, k141_966_180, k141_197_7, k141_382_118, k141_1631_2, k141_1696_11, k141_1694_4, k141_1634_37, k141_1269_1, k141_1555_21, k141_700_26, k141_1733_29, k141_189_3, k141_189_4, k141_189_5, k141_189_6, k141_1902_17, k141_1334_20, k141_1491_43, k141_1555_7, k141_157_22, k141_157_23, k141_157_24, k141_1902_27, k141_1906_81, k141_314_49, k141_678_16, k141_45_22, k141_51_18, k141_1037_37, k141_1696_30, k141_1469_34, k141_678_55, k141_1037_39, k141_1274_43, k141_1274_44, k141_1274_45, k141_1696_28, k141_1773_5, k141_604_2, k141_311_8, k141_21_123, k141_58_47, k141_678_29, k141_1721_36, k141_565_3, k141_473_32, k141_1774_7, k141_958_71, k141_716_58, k141_1469_62, k141_1412_4, k141_342_93, k141_1096_7, k141_227_11, k141_227_12, k141_227_13, k141_1653_66, k141_1274_36, k141_116_137, k141_1017_205, k141_1357_37, k141_162_11, k141_1653_95, k141_245_39, k141_51_133, k141_966_79, k141_1156_164, k141_517_8, k141_107_2, k141_1902_22, k141_874_58, k141_942_1, k141_116_136, k141_116_89, k141_1406_10, k141_163_7, k141_1751_16, k141_500_31, k141_960_13, k141_240_25, k141_1579_12, k141_116_63, k141_958_86, k141_199_2, k141_43_47, k141_604_4